EMBL GEMs Weissella cibaria CH2: Nucleotide Metabolism
Organism: Weissella cibaria CH2
4 reactions and 4 genes.
The model file names no subsystems; reactions are grouped by the subsystem or pathway that their identifiers have in BiGG, VMH, KEGG or MetaCyc, so a group may be only a fragment of its pathway.

- AMP + Inorganic triphosphate ⇌ ADP + Diphosphate in the cytosol. Adenylate kinase (Inorganic triphosphate) (EC 2.7.4.3), encoded by AUC62_RS01960 [WP_010369344_1].
- CMP + H+ + H2O → Ammonium + UMP in the cytosol. CMP deaminase (EC 3.5.4.12), encoded by AUC62_RS10845 [WP_010373976_1].
- ATP + Ammonium + UTP → ADP + CTP + 2 H+ + Phosphate in the cytosol. CTP synthase  NH3 (EC 6.3.4.2), encoded by WP_043941094.1.
- H+ + H2O + 5-Methylcytosine ⇌ Ammonium + Thymine in the cytosol. 5-Methylcytosine aminohydrolase (EC 3.5.4.1), encoded by WP_060654097.1.

Genes: AUC62_RS01960, AUC62_RS10845, WP_043941094.1, WP_060654097.1